A KEGG organism pathway
Organism: Hahella sp. KA22 (Prokaryotes > Bacteria > other Gammaproteobacteria > Hahella)
Derived from the reference map by orthology, which does not show that the pathway is active here.
Only part of this genome's gene assignments is listed here.

[Reactions]
- Sulfate => Adenylyl sulfate. ATP + Sulfate <=> Diphosphate + Adenylyl sulfate (R00529, EC 2.7.7.4). Catalysed by sulfate adenylyltransferase subunit 1: cysN (ENC22_06390); sulfate adenylyltransferase subunit 2: cysD (ENC22_06395).
- Adenylyl sulfate => 3'-Phosphoadenylyl sulfate. ATP + Adenylyl sulfate <=> ADP + 3'-Phosphoadenylyl sulfate (R00509, EC 2.7.1.25). Catalysed by adenylylsulfate kinase: cysC (ENC22_17945), cysC (ENC22_26600).

This pathway is Sulfur cycle - Hahella sp. KA22.
KEGG pathway hahe01320
Class: Pathway map

[Modules complete in this genome]
- Cysteine biosynthesis, serine => cysteine (M00021)
